One subsystem of GCA_042849935.1 (dienerlab/2026_strain_course), a genome-scale metabolic model of an organism or community that the file does not name: 5 reactions and 6 genes.

- H2O + two linked disacharide pentapeptide murein units (uncrosslinked, middle of chain) <=> D-Alanine + two linked disacharide pentapeptide and tetrapeptide murein units (uncrosslinked, middle of chain) in the cytosol. murein D,D-carboxypeptidase (murein5p5p) (periplasm) (EC 3.4.16.4), encoded by BAABZL010000001_1_2917 or BAABZL010000001_1_3199 or BAABZL010000001_1_3440 or BAABZL010000001_1_3441 or BAABZL010000001_1_4003 or BAABZL010000001_1_931.
- D-Alanine + two disacharide linked murein units, tetrapeptide corsslinked tetrapeptide (A2pm->D-ala) (middle of chain) => H2O + two disacharide linked murein units, pentapeptide crosslinked tetrapeptide (A2pm->D-ala) (middle of chain) in the cytosol. murein D,D-carboxypeptidase (murein5px4p) (periplasm) (EC 3.4.16.4), encoded by BAABZL010000001_1_2917 or BAABZL010000001_1_3199 or BAABZL010000001_1_3440 or BAABZL010000001_1_3441 or BAABZL010000001_1_4003 or BAABZL010000001_1_931.
- D-Alanine + three disacharide linked murein units (tetrapeptide crosslinked tetrapeptide (A2pm->D-ala) & tetrapeptide corsslinked tetrapeptide (A2pm->D-ala)) (middle of chain) => H2O + three disacharide linked murein units (pentapeptide crosslinked tetrapeptide (A2pm->D-ala) tetrapeptide corsslinked tetrapeptide (A2pm->D-ala)) (middle of chain) in the cytosol. murein D,D-carboxypeptidase (murein5px4px4p) (periplasm) (EC 3.4.16.4), encoded by BAABZL010000001_1_2917 or BAABZL010000001_1_3199 or BAABZL010000001_1_3440 or BAABZL010000001_1_3441 or BAABZL010000001_1_4003 or BAABZL010000001_1_931.
- H2O + two linked disacharide pentapeptide and tetrapeptide murein units (uncrosslinked, middle of chain) <=> D-Alanine + two linked disacharide tetrapeptide murein units (uncrosslinked, middle of chain) in the cytosol. murein D,D-carboxypeptidase (murein5p4p) (periplasm) (EC 3.4.16.4), encoded by BAABZL010000001_1_2917 or BAABZL010000001_1_3199 or BAABZL010000001_1_3440 or BAABZL010000001_1_3441 or BAABZL010000001_1_4003 or BAABZL010000001_1_931.
- H2O + two linked disacharide pentapeptide and tripeptide murein units (uncrosslinked, middle of chain) <=> D-Alanine + two linked disacharide tetrapeptide and tripeptide murein units (uncrosslinked, middle of chain) in the cytosol. murein D,D-carboxypeptidase (murein5p3p) (periplasm) (EC 3.4.16.4), encoded by BAABZL010000001_1_2917 or BAABZL010000001_1_3199 or BAABZL010000001_1_3440 or BAABZL010000001_1_3441 or BAABZL010000001_1_4003 or BAABZL010000001_1_931.

Subsystem: peptidoglycan maturation (meso-diaminopimelate containing)